# Fatty acid biosynthesis - Proteus mirabilis HI4320
KEGG pathway pmr00061
Organism: Proteus mirabilis HI4320 (Prokaryotes > Bacteria > Enterobacteria > Proteus)
Genes are placed on KEGG's reference pathway by orthology. The organism may not use every step.
Class: Metabolism > Lipid metabolism

## Fatty acid biosynthesis, elongation (module M00083, complete in this genome)
(1) Acetyl-[acyl-carrier protein] + Malonyl-[acyl-carrier protein] => Acetoacetyl-[acp]. Acetyl-[acyl-carrier protein] + Malonyl-[acyl-carrier protein] <=> Acetoacetyl-[acp] + CO2 + Acyl-carrier protein (R04355, EC 2.3.1.179, 2.3.1.41). Catalysed by 3-oxoacyl-[acyl-carrier-protein] synthase I: fabB (PMI1795), PMI0754; 3-oxoacyl-[acyl-carrier-protein] synthase II: fabF (PMI0863).
(2) Acetoacetyl-[acp] <=> (3R)-3-Hydroxybutanoyl-[acyl-carrier protein]. (3R)-3-Hydroxybutanoyl-[acyl-carrier protein] + NADP+ <=> Acetoacetyl-[acp] + NADPH + H+ (R04533, EC 1.1.1.100). Catalysed by 3-oxoacyl-[acyl-carrier protein] reductase: fabG (PMI0861), PMI3202, PMI2912.
(3) (3R)-3-Hydroxybutanoyl-[acyl-carrier protein] <=> But-2-enoyl-[acyl-carrier protein]. (3R)-3-Hydroxybutanoyl-[acyl-carrier protein] <=> But-2-enoyl-[acyl-carrier protein] + H2O (R04428, EC 4.2.1.59). Catalysed by 3-hydroxyacyl-[acyl-carrier protein] dehydratase / trans-2-decenoyl-[acyl-carrier protein] isomerase: fabA (PMI0782); 3-hydroxyacyl-[acyl-carrier-protein] dehydratase: fabZ (PMI2274).
(4) But-2-enoyl-[acyl-carrier protein] <=> Butyryl-[acp]. Butyryl-[acp] + NAD+ <=> But-2-enoyl-[acyl-carrier protein] + NADH + H+ (R04429, EC 1.3.1.9). Catalysed by enoyl-[acyl-carrier protein] reductase I: fabI (PMI1383). Alternatively: Butyryl-[acp] + NADP+ <=> But-2-enoyl-[acyl-carrier protein] + NADPH + H+ (R04430, EC 1.3.1.10). Catalysed by enoyl-[acyl-carrier protein] reductase I: fabI.
(5) Butyryl-[acp] + Malonyl-[acyl-carrier protein] => 3-Oxohexanoyl-[acp]. Butyryl-[acp] + Malonyl-[acyl-carrier protein] <=> 3-Oxohexanoyl-[acp] + CO2 + Acyl-carrier protein (R04952, EC 2.3.1.179, 2.3.1.41). Catalysed by 3-oxoacyl-[acyl-carrier-protein] synthase I: fabB, PMI0754; 3-oxoacyl-[acyl-carrier-protein] synthase II: fabF.
(6) 3-Oxohexanoyl-[acp] <=> (3R)-3-Hydroxyhexanoyl-[acyl-carrier protein]. (3R)-3-Hydroxyhexanoyl-[acyl-carrier protein] + NADP+ <=> 3-Oxohexanoyl-[acp] + NADPH + H+ (R04953, EC 1.1.1.100). Catalysed by 3-oxoacyl-[acyl-carrier protein] reductase: fabG, PMI3202, PMI2912.
(7) (3R)-3-Hydroxyhexanoyl-[acyl-carrier protein] <=> trans-Hex-2-enoyl-[acp]. (3R)-3-Hydroxyhexanoyl-[acyl-carrier protein] <=> trans-Hex-2-enoyl-[acp] + H2O (R04954, EC 4.2.1.59). Catalysed by 3-hydroxyacyl-[acyl-carrier protein] dehydratase / trans-2-decenoyl-[acyl-carrier protein] isomerase: fabA; 3-hydroxyacyl-[acyl-carrier-protein] dehydratase: fabZ.
(8) trans-Hex-2-enoyl-[acp] <=> Hexanoyl-[acp]. Hexanoyl-[acp] + NAD+ <=> trans-Hex-2-enoyl-[acp] + NADH + H+ (R04955, EC 1.3.1.9). Catalysed by enoyl-[acyl-carrier protein] reductase I: fabI. Alternatively: Hexanoyl-[acp] + NADP+ <=> trans-Hex-2-enoyl-[acp] + NADPH + H+ (R04956, EC 1.3.1.10). Catalysed by enoyl-[acyl-carrier protein] reductase I: fabI.
(9) Hexanoyl-[acp] + Malonyl-[acyl-carrier protein] => 3-Oxooctanoyl-[acp]. Hexanoyl-[acp] + Malonyl-[acyl-carrier protein] <=> 3-Oxooctanoyl-[acp] + CO2 + Acyl-carrier protein (R04957, EC 2.3.1.179, 2.3.1.41). Catalysed by 3-oxoacyl-[acyl-carrier-protein] synthase I: fabB, PMI0754; 3-oxoacyl-[acyl-carrier-protein] synthase II: fabF.
(10) 3-Oxooctanoyl-[acp] <=> (3R)-3-Hydroxyoctanoyl-[acyl-carrier protein]. (3R)-3-Hydroxyoctanoyl-[acyl-carrier protein] + NADP+ <=> 3-Oxooctanoyl-[acp] + NADPH + H+ (R04536, EC 1.1.1.100). Catalysed by 3-oxoacyl-[acyl-carrier protein] reductase: fabG, PMI3202, PMI2912.
(11) (3R)-3-Hydroxyoctanoyl-[acyl-carrier protein] <=> trans-Oct-2-enoyl-[acp]. (3R)-3-Hydroxyoctanoyl-[acyl-carrier protein] <=> trans-Oct-2-enoyl-[acp] + H2O (R04537, EC 4.2.1.59). Catalysed by 3-hydroxyacyl-[acyl-carrier protein] dehydratase / trans-2-decenoyl-[acyl-carrier protein] isomerase: fabA; 3-hydroxyacyl-[acyl-carrier-protein] dehydratase: fabZ.
(12) trans-Oct-2-enoyl-[acp] <=> Octanoyl-[acp]. Octanoyl-[acp] + NAD+ <=> trans-Oct-2-enoyl-[acp] + NADH + H+ (R04958, EC 1.3.1.9). Catalysed by enoyl-[acyl-carrier protein] reductase I: fabI. Alternatively: Octanoyl-[acp] + NADP+ <=> trans-Oct-2-enoyl-[acp] + NADPH + H+ (R04959, EC 1.3.1.10). Catalysed by enoyl-[acyl-carrier protein] reductase I: fabI.
(13) Octanoyl-[acp] + Malonyl-[acyl-carrier protein] => 3-Oxodecanoyl-[acp]. Octanoyl-[acp] + Malonyl-[acyl-carrier protein] <=> 3-Oxodecanoyl-[acp] + CO2 + Acyl-carrier protein (R04960, EC 2.3.1.179, 2.3.1.41). Catalysed by 3-oxoacyl-[acyl-carrier-protein] synthase I: fabB, PMI0754; 3-oxoacyl-[acyl-carrier-protein] synthase II: fabF.
(14) 3-Oxodecanoyl-[acp] <=> (3R)-3-Hydroxydecanoyl-[acyl-carrier protein]. (3R)-3-Hydroxydecanoyl-[acyl-carrier protein] + NADP+ <=> 3-Oxodecanoyl-[acp] + NADPH (R04534, EC 1.1.1.100). Catalysed by 3-oxoacyl-[acyl-carrier protein] reductase: fabG, PMI3202, PMI2912.
(15) (3R)-3-Hydroxydecanoyl-[acyl-carrier protein] <=> trans-Dec-2-enoyl-[acp]. (3R)-3-Hydroxydecanoyl-[acyl-carrier protein] <=> trans-Dec-2-enoyl-[acp] + H2O (R04535, EC 4.2.1.59). Catalysed by 3-hydroxyacyl-[acyl-carrier protein] dehydratase / trans-2-decenoyl-[acyl-carrier protein] isomerase: fabA; 3-hydroxyacyl-[acyl-carrier-protein] dehydratase: fabZ.
(16) trans-Dec-2-enoyl-[acp] <=> Decanoyl-[acp]. Decanoyl-[acp] + NAD+ <=> trans-Dec-2-enoyl-[acp] + NADH + H+ (R04961, EC 1.3.1.9). Catalysed by enoyl-[acyl-carrier protein] reductase I: fabI. Alternatively: Decanoyl-[acp] + NADP+ <=> trans-Dec-2-enoyl-[acp] + NADPH + H+ (R04962, EC 1.3.1.10). Catalysed by enoyl-[acyl-carrier protein] reductase I: fabI.
(17) Decanoyl-[acp] + Malonyl-[acyl-carrier protein] => 3-Oxododecanoyl-[acp]. Decanoyl-[acp] + Malonyl-[acyl-carrier protein] <=> 3-Oxododecanoyl-[acp] + CO2 + Acyl-carrier protein (R04963, EC 2.3.1.179, 2.3.1.41). Catalysed by 3-oxoacyl-[acyl-carrier-protein] synthase I: fabB, PMI0754; 3-oxoacyl-[acyl-carrier-protein] synthase II: fabF.
(18) 3-Oxododecanoyl-[acp] <=> (3R)-3-Hydroxydodecanoyl-[acyl-carrier protein]. (3R)-3-Hydroxydodecanoyl-[acyl-carrier protein] + NADP+ <=> 3-Oxododecanoyl-[acp] + NADPH + H+ (R04964, EC 1.1.1.100). Catalysed by 3-oxoacyl-[acyl-carrier protein] reductase: fabG, PMI3202, PMI2912.
(19) (3R)-3-Hydroxydodecanoyl-[acyl-carrier protein] <=> trans-Dodec-2-enoyl-[acp]. (3R)-3-Hydroxydodecanoyl-[acyl-carrier protein] <=> trans-Dodec-2-enoyl-[acp] + H2O (R04965, EC 4.2.1.59). Catalysed by 3-hydroxyacyl-[acyl-carrier protein] dehydratase / trans-2-decenoyl-[acyl-carrier protein] isomerase: fabA; 3-hydroxyacyl-[acyl-carrier-protein] dehydratase: fabZ.
(20) trans-Dodec-2-enoyl-[acp] <=> Dodecanoyl-[acyl-carrier protein]. Dodecanoyl-[acyl-carrier protein] + NAD+ <=> trans-Dodec-2-enoyl-[acp] + NADH + H+ (R04724, EC 1.3.1.9). Catalysed by enoyl-[acyl-carrier protein] reductase I: fabI. Alternatively: Dodecanoyl-[acyl-carrier protein] + NADP+ <=> trans-Dodec-2-enoyl-[acp] + NADPH + H+ (R04725, EC 1.3.1.10). Catalysed by enoyl-[acyl-carrier protein] reductase I: fabI.
(21) Dodecanoyl-[acyl-carrier protein] + Malonyl-[acyl-carrier protein] => 3-Oxotetradecanoyl-[acp]. Dodecanoyl-[acyl-carrier protein] + Malonyl-[acyl-carrier protein] <=> 3-Oxotetradecanoyl-[acp] + CO2 + Acyl-carrier protein (R04726, EC 2.3.1.179, 2.3.1.41). Catalysed by 3-oxoacyl-[acyl-carrier-protein] synthase I: fabB, PMI0754; 3-oxoacyl-[acyl-carrier-protein] synthase II: fabF.
(22) 3-Oxotetradecanoyl-[acp] <=> (3R)-3-Hydroxytetradecanoyl-[acyl-carrier protein]. (3R)-3-Hydroxytetradecanoyl-[acyl-carrier protein] + NADP+ <=> 3-Oxotetradecanoyl-[acp] + NADPH + H+ (R04566, EC 1.1.1.100). Catalysed by 3-oxoacyl-[acyl-carrier protein] reductase: fabG, PMI3202, PMI2912.
(23) (3R)-3-Hydroxytetradecanoyl-[acyl-carrier protein] <=> trans-Tetradec-2-enoyl-[acp]. (3R)-3-Hydroxytetradecanoyl-[acyl-carrier protein] <=> trans-Tetradec-2-enoyl-[acp] + H2O (R04568, EC 4.2.1.59). Catalysed by 3-hydroxyacyl-[acyl-carrier protein] dehydratase / trans-2-decenoyl-[acyl-carrier protein] isomerase: fabA; 3-hydroxyacyl-[acyl-carrier-protein] dehydratase: fabZ.
(24) trans-Tetradec-2-enoyl-[acp] <=> Tetradecanoyl-[acp]. Tetradecanoyl-[acp] + NAD+ <=> trans-Tetradec-2-enoyl-[acp] + NADH + H+ (R04966, EC 1.3.1.9). Catalysed by enoyl-[acyl-carrier protein] reductase I: fabI. Alternatively: Tetradecanoyl-[acp] + NADP+ <=> trans-Tetradec-2-enoyl-[acp] + NADPH + H+ (R04967, EC 1.3.1.10). Catalysed by enoyl-[acyl-carrier protein] reductase I: fabI.
(25) Tetradecanoyl-[acp] + Malonyl-[acyl-carrier protein] => 3-Oxohexadecanoyl-[acp]. Tetradecanoyl-[acp] + Malonyl-[acyl-carrier protein] <=> 3-Oxohexadecanoyl-[acp] + CO2 + Acyl-carrier protein (R04968, EC 2.3.1.179, 2.3.1.41). Catalysed by 3-oxoacyl-[acyl-carrier-protein] synthase I: fabB, PMI0754; 3-oxoacyl-[acyl-carrier-protein] synthase II: fabF.
(26) 3-Oxohexadecanoyl-[acp] <=> (3R)-3-Hydroxypalmitoyl-[acyl-carrier protein]. (3R)-3-Hydroxypalmitoyl-[acyl-carrier protein] + NADP+ <=> 3-Oxohexadecanoyl-[acp] + NADPH + H+ (R04543, EC 1.1.1.100). Catalysed by 3-oxoacyl-[acyl-carrier protein] reductase: fabG, PMI3202, PMI2912.
(27) (3R)-3-Hydroxypalmitoyl-[acyl-carrier protein] <=> trans-Hexadec-2-enoyl-[acp]. (3R)-3-Hydroxypalmitoyl-[acyl-carrier protein] <=> trans-Hexadec-2-enoyl-[acp] + H2O (R04544, EC 4.2.1.59). Catalysed by 3-hydroxyacyl-[acyl-carrier protein] dehydratase / trans-2-decenoyl-[acyl-carrier protein] isomerase: fabA; 3-hydroxyacyl-[acyl-carrier-protein] dehydratase: fabZ.
(28) trans-Hexadec-2-enoyl-[acp] <=> Hexadecanoyl-[acp]. Hexadecanoyl-[acp] + NAD+ <=> trans-Hexadec-2-enoyl-[acp] + NADH + H+ (R04969, EC 1.3.1.9). Catalysed by enoyl-[acyl-carrier protein] reductase I: fabI. Alternatively: Hexadecanoyl-[acp] + NADP+ <=> trans-Hexadec-2-enoyl-[acp] + NADPH + H+ (R04970, EC 1.3.1.10). Catalysed by enoyl-[acyl-carrier protein] reductase I: fabI.

## Fatty acid biosynthesis, initiation (module M00082, complete in this genome)
(1) Acetyl-CoA <=> Malonyl-CoA. ATP + Acetyl-CoA + HCO3- <=> ADP + Orthophosphate + Malonyl-CoA (R00742, EC 6.4.1.2). Catalysed by acetyl-CoA carboxylase, biotin carboxylase subunit: accC (PMI3627); acetyl-CoA carboxylase carboxyl transferase subunit alpha: accA (PMI2269), accA (PMI1252); acetyl-CoA carboxylase carboxyl transferase subunit beta: accD (PMI1787); acetyl-CoA carboxylase biotin carboxyl carrier protein: accB (PMI3628); acetyl-CoA/propionyl-CoA/long-chain acyl-CoA carboxylase, biotin carboxylase, biotin carboxyl carrier protein: PMI3559.
(2) Malonyl-CoA => Malonyl-[acyl-carrier protein]. Malonyl-CoA + Acyl-carrier protein <=> CoA + Malonyl-[acyl-carrier protein] (R01626, EC 2.3.1.39). Catalysed by [acyl-carrier-protein] S-malonyltransferase: fabD (PMI0860), PMI2902.
(3) From the substrate of step 1: Acetyl-CoA => Acetyl-[acyl-carrier protein]. Reaction R01624. No gene is listed for this step.
(4) Acetyl-[acyl-carrier protein] + Malonyl-[acyl-carrier protein] => Acetoacetyl-[acp]. Reaction R04355 (fabB, PMI0754, fabF), as in step 1 of module M00083.
- Alternative to steps 3-4: Acetyl-CoA + Malonyl-[acyl-carrier protein] => Acetoacetyl-[acp]. Acetyl-CoA + Malonyl-[acyl-carrier protein] <=> Acetoacetyl-[acp] + CoA + CO2 (R10707, EC 2.3.1.180). Catalysed by 3-oxoacyl-[acyl-carrier-protein] synthase III: fabH (PMI0859).

## Further reactions
- Hexadecanoic acid => Palmitoyl-CoA. ATP + Hexadecanoic acid + CoA <=> AMP + Palmitoyl-CoA + Diphosphate (R01280, EC 6.2.1.3). Catalysed by long-chain-fatty-acid---CoA ligase: PMI2081, fadD (PMI1166).
- Acyl-[acyl-carrier protein] + Malonyl-[acyl-carrier protein] => 3-Oxoacyl-[acyl-carrier protein]. Acyl-[acyl-carrier protein] + Malonyl-[acyl-carrier protein] <=> 3-Oxoacyl-[acyl-carrier protein] + CO2 + Acyl-carrier protein (R02768, EC 2.3.1.179, 2.3.1.41). Catalysed by 3-oxoacyl-[acyl-carrier-protein] synthase I: fabB, PMI0754; 3-oxoacyl-[acyl-carrier-protein] synthase II: fabF.
- 3-Oxoacyl-[acyl-carrier protein] <=> (3R)-3-Hydroxyacyl-[acyl-carrier protein]. (3R)-3-Hydroxyacyl-[acyl-carrier protein] + NADP+ <=> 3-Oxoacyl-[acyl-carrier protein] + NADPH + H+ (R02767, EC 1.1.1.100). Catalysed by 3-oxoacyl-[acyl-carrier protein] reductase: fabG, PMI3202, PMI2912.
- (3R)-3-Hydroxyacyl-[acyl-carrier protein] <=> trans-2,3-Dehydroacyl-[acyl-carrier protein]. (3R)-3-Hydroxyacyl-[acyl-carrier protein] <=> trans-2,3-Dehydroacyl-[acyl-carrier protein] + H2O (R10208, EC 4.2.1.59). Catalysed by 3-hydroxyacyl-[acyl-carrier protein] dehydratase / trans-2-decenoyl-[acyl-carrier protein] isomerase: fabA; 3-hydroxyacyl-[acyl-carrier-protein] dehydratase: fabZ.
- trans-2,3-Dehydroacyl-[acyl-carrier protein] <=> Acyl-[acyl-carrier protein]. Acyl-[acyl-carrier protein] + NAD+ <=> trans-2,3-Dehydroacyl-[acyl-carrier protein] + NADH + H+ (R01403, EC 1.3.1.9). Catalysed by enoyl-[acyl-carrier protein] reductase I: fabI.
- trans-2,3-Dehydroacyl-[acyl-carrier protein] <=> Acyl-[acyl-carrier protein]. Acyl-[acyl-carrier protein] + NADP+ <=> trans-2,3-Dehydroacyl-[acyl-carrier protein] + NADPH + H+ (R01404, EC 1.3.1.10). Catalysed by enoyl-[acyl-carrier protein] reductase I: fabI.
- Hexadecanoyl-[acp] + Malonyl-[acyl-carrier protein] => 3-Oxostearoyl-[acp]. Hexadecanoyl-[acp] + Malonyl-[acyl-carrier protein] <=> 3-Oxostearoyl-[acp] + Acyl-carrier protein + CO2 (R07762, EC 2.3.1.179, 2.3.1.41). Catalysed by 3-oxoacyl-[acyl-carrier-protein] synthase I: fabB, PMI0754; 3-oxoacyl-[acyl-carrier-protein] synthase II: fabF.
- 3-Oxostearoyl-[acp] <=> (3R)-3-Hydroxyoctadecanoyl-[acyl-carrier protein]. 3-Oxostearoyl-[acp] + NADPH + H+ <=> (3R)-3-Hydroxyoctadecanoyl-[acyl-carrier protein] + NADP+ (R07763, EC 1.1.1.100). Catalysed by 3-oxoacyl-[acyl-carrier protein] reductase: fabG, PMI3202, PMI2912.
- (3R)-3-Hydroxyoctadecanoyl-[acyl-carrier protein] <=> (2E)-Octadecenoyl-[acp]. (3R)-3-Hydroxyoctadecanoyl-[acyl-carrier protein] <=> (2E)-Octadecenoyl-[acp] + H2O (R07764, EC 2.3.1.-, 4.2.1.-). Catalysed by 3-hydroxyacyl-[acyl-carrier-protein] dehydratase: fabZ.
- (2E)-Octadecenoyl-[acp] <=> Octadecanoyl-[acyl-carrier protein]. (2E)-Octadecenoyl-[acp] + NADH + H+ <=> Octadecanoyl-[acyl-carrier protein] + NAD+ (R07765, EC 1.3.1.9). Catalysed by enoyl-[acyl-carrier protein] reductase I: fabI.
- trans-Dec-2-enoyl-[acp] <=> cis-Dec-3-enoyl-[acp] (R07639, EC 5.3.3.14). Catalysed by 3-hydroxyacyl-[acyl-carrier protein] dehydratase / trans-2-decenoyl-[acyl-carrier protein] isomerase: fabA.
- Long-chain fatty acid => Long-chain acyl-CoA. ATP + Long-chain fatty acid + CoA <=> AMP + Diphosphate + Long-chain acyl-CoA (R00390, EC 6.2.1.3). Catalysed by long-chain-fatty-acid---CoA ligase: PMI2081, fadD.

## Other genes on the map
- acpP (PMI0862): acyl carrier protein [K02078]
- PMI2910: putative acyl carrier protein [K02078]

## Modules complete in this genome
- beta-Oxidation, acyl-CoA synthesis (M00086)
- Fatty acid biosynthesis, initiation (M00082)
- Fatty acid biosynthesis, elongation (M00083)
